One subsystem of SRR9220595.asm1 (Gibbons-Lab/2021_microbiome_course_data), a genome-scale metabolic model of an organism or community that the file does not name: 45 reactions and 20 genes.
The model file names no subsystems; reactions are grouped by the subsystem or pathway that their identifiers have in BiGG, VMH, KEGG or MetaCyc, so a group may be only a fragment of its pathway.

reaction | equation | compartment | EC | gene rule | PMID
2 methylbutanal dehydrogenase acid forming | 2 methylbutyraldehyde + H2O + NAD+ ⇌ 2 methyl butanoic acid + 2 H+ + NADH | cytosol | - | - | -
Acetolactate synthase | (S)-2-Acetolactate + Thiamine diphosphate ⇌ Hydroxy ethyl Thiamin diphosphate + Pyruvate | cytosol | 2.2.1.6 | k141_504_4 | -
O3-Acetyl-L-serine acetate-lyase (adding hydrogen sulfide) | O-Acetyl-L-serine + Reduced thioredoxin + Thiosulfate → Acetate + L-Cysteine + Sulfite + Oxidized thioredoxin + H+ | cytosol | - | k141_352_11 | -
Aspartate transaminase | 2-Oxoglutarate + L-Cysteine → L-Glutamate + Mercaptopyruvate | cytosol | - | k141_219_84 | -
Aminopeptidase | Ala L glu L + H2O ⇌ L-Alanine + L-Glutamate | cytosol | - | k141_219_163 | -
L-alanine dehydrogenase | L-Alanine + H2O + NAD+ → H+ + NADH + Ammonium + Pyruvate | cytosol | 1.4.1.1 | k141_745_274 | -
Aminopeptidase | Ala-Gln + H2O ⇌ L-Alanine + L-Glutamine | cytosol | - | k141_219_163 | -
Aminopeptidase | Ala L asp L + H2O ⇌ L-Alanine + L-Aspartate | cytosol | - | k141_219_163 | -
Aminopeptidase | H2O + H+ + Met L ala L C8H16N2O3S ⇌ L-Alanine + L-Methionine | cytosol | - | k141_219_163 | -
Aminopeptidase | Ala-L-Thr-L + H2O ⇌ L-Alanine + L-Threonine | cytosol | - | k141_219_163 | -
Aminopeptidase | L-alanylglycine + H2O ⇌ L-Alanine + Glycine | cytosol | - | k141_219_163 | -
Aminopeptidase | Ala-Leu + H2O ⇌ L-Alanine + L-Leucine | cytosol | - | k141_219_163 | -
Aminopeptidase | Ala-His + H2O ⇌ L-Alanine + L-Histidine | cytosol | - | k141_219_163 | -
Gly-Leu aminopeptidase | Gly-Leu + H2O ⇌ Glycine + L-Leucine + H+ | cytosol | - | k141_219_163 | -
Aminopeptidase | Gly asn L + H2O ⇌ L-Asparagine + Glycine | cytosol | - | k141_219_163 | -
Aminopeptidase | Gly asp L + H2O ⇌ L-Aspartate + Glycine | cytosol | - | k141_219_163 | -
Aminopeptidase | Gly-Gln + H2O ⇌ L-Glutamine + Glycine | cytosol | - | k141_219_163 | -
Carbamoyl-phosphate synthase (glutamine-hydrolysing) | 2 ATP + L-Glutamine + H2O + Bicarbonate → 2 ADP + Carbamoyl phosphate + L-Glutamate + 2 H+ + Phosphate | cytosol | - | k141_461_75 and k141_461_76 | -
Ornithine carbamoyltransferase | Carbamoyl phosphate + Ornithine ⇌ L-Citrulline + H+ + Phosphate | cytosol | - | k141_472_43 | -
Aminopeptidase | Gly glu L + H2O ⇌ L-Glutamate + Glycine | cytosol | - | k141_219_163 | -
Aminopeptidase | Gly-Met + H2O ⇌ Glycine + L-Methionine | cytosol | - | k141_219_163 | -
Gly-Cys aminopeptidase | Gly-Cys + H2O ⇌ L-Cysteine + Glycine + H+ | cytosol | - | k141_219_163 | -
Gly-Phe aminopeptidase | Gly-Phe + H2O ⇌ Glycine + L-Phenylalanine + H+ | cytosol | - | k141_219_163 | -
Gly-Try aminopeptidase | Gly-Tyr + H2O ⇌ Glycine + L-Tyrosine + H+ | cytosol | - | k141_219_163 | -
Phospho-threonine phosphatase | H2O + L-Threonine O-3-phosphate ⇌ Phosphate + L-Threonine | cytosol | - | - | -
Threonine phosphotransferase | O-Phospho-L-serine + L-Threonine → L-Serine + L-Threonine O-3-phosphate | cytosol | - | k141_200_61 | -
Aminopeptidase | Gly pro L C7H12N2O3 + H2O → Glycine + H+ + L-Proline | cytosol | - | k141_219_163 | -
Proline oxidase (L-proline, NADP) | NADP+ + L-Proline → 1-Pyrroline-5-carboxylate + 2 H+ + NADPH | cytosol | 1.5.1.2 | k141_467_11 | -
Aminopeptidase | H2O + Proline-histidine-glutamine tripeptide → L-Glutamate + L-Histidine + L-Proline | cytosol | - | k141_219_163 | -
Aminopeptidase | H2O + Lysine-glutamine-glycine tripeptide → L-Glutamate + Glycine + L-Lysine | cytosol | - | k141_219_163 | -
Aminopeptidase | Glycine-glycine-glutamine tripeptide + H2O → L-Glutamine + 2 Glycine | cytosol | - | k141_219_163 | -
Aminopeptidase | H2O + Serine-glutamine-glycine tripeptide → L-Glutamate + Glycine + L-Serine | cytosol | - | k141_219_163 | -
Aspartate-semialdehyde dehydrogenase | 4-Phospho-L-aspartate + NADPH + H+ ⇌ L-Aspartate 4-semialdehyde + NADP+ + Phosphate | cytosol | - | k141_219_113 | -
Cystathionine gamma-lyase | O-Acetyl-L-serine + L-Homocysteine → Acetate + L-Cystathionine + H+ | cytosol | - | k141_1_82 | -
3-dehydroquinate synthase | 2-Dehydro-3-deoxy-D-arabino-heptonate 7-phosphate → 3-Dehydroquinate + Phosphate | cytosol | - | k141_200_51 | -
Homocitrate synthase | Acetyl-CoA + 2-Oxoglutarate + H2O + 2 H+ → CoA + 2 Hydroxybutane 1 2 4 tricarboxylate C7H7O7 | cytosol | - | k141_461_118 | -
L-Histidinol NAD oxidoreductase | L-Histidinol + NAD+ → H+ + L-Histidinal + NADH | cytosol | - | k141_40_8 | -
L-Histidinal NAD oxidoreductase | H2O + L-Histidinal + NAD+ → 2 H+ + L-Histidine + NADH | cytosol | - | k141_40_8 | -
5-methyltetrahydropteroyltriglutamate methyltransferase | S-Adenosyl-L-homocysteine + H+ + 5 Methyltetrahydropteroyltri L glutamate C25H36N8O12 ⇌ S-Adenosyl-L-methionine + Tetrahydropteroyltri L glutamate C24H34N8O12 | cytosol | - | k141_504_60 | -
Phosphoribosyl-ATP pyrophosphatase | H2O + 1-(5-Phosphoribosyl)-ATP → Diphosphate + 1-(5-Phosphoribosyl)-AMP + H+ | cytosol | - | k141_40_2 | -
3-phosphoshikimate 1-carboxyvinyltransferase | Phosphoenolpyruvate + Shikimate 5-phosphate ⇌ 5-O-(1-Carboxyvinyl)-3-phosphoshikimate + Phosphate | cytosol | - | k141_467_115 | -
2 oxobutanoyl coa phosphotransacetylation | 2-Methylbutanoyl-CoA + Phosphate → 2 methylbutanoyl p + CoA | cytosol | - | k141_219_91 | -
2 methylbutanoyl p acyl kinase | 2 methylbutanoyl p + ADP → 2 methyl butanoic acid + ATP | cytosol | - | k141_219_90 | -
PUTA3 | L-Glutamate 5-semialdehyde + H2O + NAD+ → L-Glutamate + 2 H+ + NADH | cytosol | 1.2.1.88, 1.5.1.12 | k141_467_11 | -
Phosphoserine:homoserine phosphotransferase | L-Homoserine + O-Phospho-L-serine → O-Phospho-L-homoserine + L-Serine | cytosol | - | k141_200_61 | -

Genes: k141_219_90, k141_504_4, k141_352_11, k141_745_274, k141_219_163, k141_219_113, k141_219_84, k141_461_75, k141_461_76, k141_1_82, k141_200_51, k141_461_118, k141_40_8, k141_504_60, k141_472_43, k141_40_2, k141_467_11, k141_467_115, k141_219_91, k141_200_61

Subsystem: Amino Acid Metabolism